A KEGG organism pathway
Organism: Paenarthrobacter sp. R1 (Prokaryotes > Bacteria > Actinomycetota > Paenarthrobacter)
Projected from a reference pathway through KEGG orthologs, so not all of it need apply to this organism.
Only part of this genome's gene assignments is listed here.

Reactions
* L-Tyrosine <=> 3-(4-Hydroxyphenyl)pyruvate. L-Tyrosine + 2-Oxoglutarate <=> 3-(4-Hydroxyphenyl)pyruvate + L-Glutamate (R00734, EC 2.6.1.1, 2.6.1.9). Catalysed by aspartate aminotransferase: QN084_04740, QN084_09215, QN084_19040; histidinol-phosphate aminotransferase: QN084_09135, QN084_19240.
* 2-Hydroxy-5-carboxymethylmuconate semialdehyde <=> 5-Carboxymethyl-2-hydroxymuconate. 2-Hydroxy-5-carboxymethylmuconate semialdehyde + NAD+ + H2O <=> 5-Carboxymethyl-2-hydroxymuconate + NADH + H+ (R04418, EC 1.2.1.60). Catalysed by 5-carboxymethyl-2-hydroxymuconic-semialdehyde dehydrogenase: hpaE (QN084_21555).
* Maleylpyruvate <=> 3-Fumarylpyruvate (R03868, EC 5.2.1.4). Catalysed by maleylpyruvate isomerase: QN084_19390.
* 3-Fumarylpyruvate => Pyruvate + Fumarate. 3-Fumarylpyruvate + H2O <=> Fumarate + Pyruvate (R01085, EC 3.7.1.5). Catalysed by acylpyruvate hydrolase: QN084_21485.
* 2-Hydroxyhepta-2,4-dienedioate => 2,4-Dihydroxyhept-2-enedioate. 2-Hydroxyhepta-2,4-dienedioate + H2O <=> 2,4-Dihydroxyhept-2-enedioate (R06897, EC 4.2.1.-). Catalysed by 2-oxo-hept-3-ene-1,7-dioate hydratase: hpaH (QN084_21545).
* 2,4-Dihydroxyhept-2-enedioate => Succinate semialdehyde. Succinate semialdehyde + Pyruvate <=> 2,4-Dihydroxyhept-2-enedioate (R01647, EC 4.1.2.52). Catalysed by 4-hydroxy-2-oxoheptanedioate aldolase: QN084_21540.
* Succinate semialdehyde => Succinate. Succinate semialdehyde + NAD+ + H2O <=> Succinate + NADH + H+ (R00713, EC 1.2.1.16). Catalysed by succinate-semialdehyde dehydrogenase / glutarate-semialdehyde dehydrogenase: QN084_09850, QN084_18015, QN084_20625, QN084_20850, QN084_21200.
* Succinate semialdehyde => Succinate. Succinate semialdehyde + NADP+ + H2O <=> Succinate + NADPH + H+ (R00714, EC 1.2.1.16, 1.2.1.79). Catalysed by succinate-semialdehyde dehydrogenase / glutarate-semialdehyde dehydrogenase: QN084_09850, QN084_18015, QN084_20625, QN084_20850, QN084_21200.
* 2-Oxohept-3-enedioate => 2,4-Dihydroxyhept-2-enedioate. 2-Oxohept-3-enedioate + H2O <=> 2,4-Dihydroxyhept-2-enedioate (R04132, EC 4.2.1.-). Catalysed by 2-oxo-hept-3-ene-1,7-dioate hydratase: hpaH.
* 3,4-Dihydroxyphenylethyleneglycol <=> 3,4-Dihydroxymandelaldehyde. 3,4-Dihydroxyphenylethyleneglycol + NAD+ <=> 3,4-Dihydroxymandelaldehyde + NADH + H+ (R04880, EC 1.1.1.1). Catalysed by alcohol dehydrogenase, propanol-preferring: QN084_07885, QN084_21010.

This pathway is Tyrosine metabolism - Paenarthrobacter sp. R1.
KEGG pathway phrz00350
Class: Metabolism > Amino acid metabolism
